Pathway: Glycerophospholipid metabolism - Wolbachia endosymbiont of Drosophila ananassae
KEGG pathway wea00564
Organism: Wolbachia endosymbiont of Drosophila ananassae (Prokaryotes > Bacteria > Alphaproteobacteria > Wolbachia)
Derived from the reference map by orthology, which does not show that the pathway is active here.
Class: Metabolism > Lipid metabolism

Phosphatidylethanolamine (PE) biosynthesis, PA => PS => PE (module M00093, complete in this genome)
1. Phosphatidate => CDP-diacylglycerol. CTP + Phosphatidate <=> Diphosphate + CDP-diacylglycerol (R01799, EC 2.7.7.41). Catalysed by phosphatidate cytidylyltransferase: EA652_0340.
2. CDP-diacylglycerol => Phosphatidylserine. CDP-diacylglycerol + L-Serine <=> CMP + Phosphatidylserine (R01800, EC 2.7.8.8). Catalysed by CDP-diacylglycerol---serine O-phosphatidyltransferase: EA652_1076.
3. Phosphatidylserine => Phosphatidylethanolamine. Phosphatidylserine <=> Phosphatidylethanolamine + CO2 (R02055, EC 4.1.1.65). Catalysed by phosphatidylserine decarboxylase: EA652_1077.

Further reactions
  1,2-Diacyl-sn-glycerol => Phosphatidate. ATP + 1,2-Diacyl-sn-glycerol <=> ADP + Phosphatidate (R02240, EC 2.7.1.107). Catalysed by diacylglycerol kinase (ATP): EA652_1131.
  sn-Glycerol 3-phosphate <=> Glycerone phosphate. sn-Glycerol 3-phosphate + NAD+ <=> Glycerone phosphate + NADH + H+ (R00842, EC 1.1.1.94). Catalysed by glycerol-3-phosphate dehydrogenase (NAD(P)+): EA652_0736.
  1-Acyl-sn-glycerol 3-phosphate => Phosphatidate. Phosphatidate + CoA <=> 1-Acyl-sn-glycerol 3-phosphate + Acyl-CoA (R02241, EC 2.3.1.51). Catalysed by 1-acyl-sn-glycerol-3-phosphate acyltransferase: EA652_0983.
  Glycerone phosphate => sn-Glycerol 1-phosphate. sn-Glycerol 1-phosphate + NAD+ <=> Glycerone phosphate + NADH + H+ (R05679, EC 1.1.1.261). Catalysed by glycerol-1-phosphate dehydrogenase [NAD(P)+]: EA652_0614.
  Glycerone phosphate => sn-Glycerol 1-phosphate. sn-Glycerol 1-phosphate + NADP+ <=> Glycerone phosphate + NADPH + H+ (R05680, EC 1.1.1.261). Catalysed by glycerol-1-phosphate dehydrogenase [NAD(P)+]: EA652_0614.
  sn-Glycerol 3-phosphate <=> Glycerone phosphate. sn-Glycerol 3-phosphate + NADP+ <=> Glycerone phosphate + NADPH + H+ (R00844, EC 1.1.1.94). Catalysed by glycerol-3-phosphate dehydrogenase (NAD(P)+): EA652_0736.
  sn-Glycerol 3-phosphate => 1-Acyl-sn-glycerol 3-phosphate. Acyl phosphate + sn-Glycerol 3-phosphate <=> 1-Acyl-sn-glycerol 3-phosphate + Orthophosphate (R12241, EC 2.3.1.275). Catalysed by acyl phosphate:glycerol-3-phosphate acyltransferase: plsY (EA652_1073).
  CDP-diacylglycerol => Phosphatidylglycerophosphate. CDP-diacylglycerol + sn-Glycerol 3-phosphate <=> CMP + Phosphatidylglycerophosphate (R01801, EC 2.7.8.5). Catalysed by CDP-diacylglycerol---glycerol-3-phosphate 3-phosphatidyltransferase: pgsA (EA652_0253).
  Phosphatidylglycerophosphate => Phosphatidylglycerol. Phosphatidylglycerophosphate + H2O <=> Phosphatidylglycerol + Orthophosphate (R02029, EC 3.1.3.27). Catalysed by phosphatidylglycerophosphatase A: EA652_0737.

Modules complete in this genome
  Phosphatidylethanolamine (PE) biosynthesis, PA => PS => PE (M00093)
